Nucleotides in an organism or community that the file does not name
Subsystem of iCTH669 (Wheaties91/ctherm_tsacch_coculture), a genome-scale metabolic model of an organism or community that the file does not name. It holds 3 reactions and 3 genes.
The model file names no subsystems; reactions are grouped by the subsystem or pathway that their identifiers have in BiGG, VMH, KEGG or MetaCyc, so a group may be only a fragment of its pathway.

1. Nucleoside-diphosphate kinase (ATP:dIDP), EC 2.7.4.6
   ATP_c + dIDP_c -> ADP_c + dITP_c  (cytosol)
   Genes: GenBank_Nucleoside__diphosphate_kinase_Clo1313_1508

2. IDP-apyrase, EC 3.6.1.5, 3.6.1.6, 3.6.1.64
   H2O_c + IDP_c -> Phosphate_c + H plus c + inosine monophosphate (IMP)  (cytosol) Closed in the default model.

3. Sulfate adenylyltransferase, EC 2.7.7.4
   ATP_c + H plus c + Sulfate_c -> APS_c + PPi_c  (cytosol)
   Genes: GenBank_sulfate_adenylyltransferase,_large_subunit_Clo1313_0120 or GenBank_phosphoadenosine_phosphosulfate_reductase_Clo1313_0119